# Tyrosine metabolism - Salmonella enterica subsp. enterica serovar Gallinarum 287/91
KEGG pathway seg00350
Organism: Salmonella enterica subsp. enterica serovar Gallinarum 287/91 (Prokaryotes > Bacteria > Enterobacteria > Salmonella)
Genes are placed on KEGG's reference pathway by orthology. The organism may not use every step.
Class: Metabolism > Amino acid metabolism

[Homoprotocatechuate degradation, homoprotocatechuate => 2-oxohept-3-enedioate (module M00533, complete in this genome)]
Step 1: 3,4-Dihydroxyphenylacetate <=> 2-Hydroxy-5-carboxymethylmuconate semialdehyde. 3,4-Dihydroxyphenylacetate + Oxygen <=> 2-Hydroxy-5-carboxymethylmuconate semialdehyde (R03303, EC 1.13.11.15). Catalysed by 3,4-dihydroxyphenylacetate 2,3-dioxygenase: hpaD (SG0992).
Step 2: 2-Hydroxy-5-carboxymethylmuconate semialdehyde <=> 5-Carboxymethyl-2-hydroxymuconate. 2-Hydroxy-5-carboxymethylmuconate semialdehyde + NAD+ + H2O <=> 5-Carboxymethyl-2-hydroxymuconate + NADH + H+ (R04418, EC 1.2.1.60). Catalysed by 5-carboxymethyl-2-hydroxymuconic-semialdehyde dehydrogenase: hpaE (SG0991).
Step 3: 5-Carboxymethyl-2-hydroxymuconate <=> 5-Carboxy-2-oxohept-3-enedioate (R04379, EC 5.3.3.10). Catalysed by 5-carboxymethyl-2-hydroxymuconate isomerase: hpaF (SG0993).
Step 4: 5-Carboxy-2-oxohept-3-enedioate => 2-Hydroxyhepta-2,4-dienedioate. 5-Carboxy-2-oxohept-3-enedioate <=> 2-Hydroxyhepta-2,4-dienedioate + CO2 (R04380, EC 4.1.1.68). Catalysed by 5-oxopent-3-ene-1,2,5-tricarboxylate decarboxylase / 2-hydroxyhepta-2,4-diene-1,7-dioate isomerase: hpaG (SG0990).
Step 5: 2-Hydroxyhepta-2,4-dienedioate <=> 2-Oxohept-3-enedioate. 2-Oxohept-3-enedioate <=> 2-Hydroxyhepta-2,4-dienedioate (R04134, EC 5.3.3.-). Catalysed by 5-oxopent-3-ene-1,2,5-tricarboxylate decarboxylase / 2-hydroxyhepta-2,4-diene-1,7-dioate isomerase: hpaG.

[Further reactions]
  L-Tyrosine <=> 3-(4-Hydroxyphenyl)pyruvate. L-Tyrosine + 2-Oxoglutarate <=> 3-(4-Hydroxyphenyl)pyruvate + L-Glutamate (R00734, EC 2.6.1.1, 2.6.1.57, 2.6.1.9). Catalysed by aspartate aminotransferase: aspC (SG0940); histidinol-phosphate aminotransferase: hisC (SG2103); aromatic-amino-acid transaminase: tyrB (SG4091).
  4-Maleylacetoacetate <=> 4-Fumarylacetoacetate (R03181, EC 5.2.1.2). Catalysed by maleylacetoacetate isomerase: SG2212.
  3,4-Dihydroxyphenylacetaldehyde => 3,4-Dihydroxyphenylacetate. 3,4-Dihydroxyphenylacetaldehyde + NAD+ + H2O <=> 3,4-Dihydroxyphenylacetate + NADH + H+ (R03300, EC 1.2.1.39). Catalysed by phenylacetaldehyde dehydrogenase: SG3023.
  4-Hydroxyphenylacetaldehyde <=> 4-Hydroxyphenylacetate. 4-Hydroxyphenylacetaldehyde + NAD+ + H2O <=> 4-Hydroxyphenylacetate + NADH + H+ (R02695, EC 1.2.1.39). Catalysed by phenylacetaldehyde dehydrogenase: SG3023.
  2,5-Dihydroxybenzoate => Maleylpyruvate. 2,5-Dihydroxybenzoate + Oxygen <=> Maleylpyruvate (R02656, EC 1.13.11.4). Catalysed by gentisate 1,2-dioxygenase: SG2214.
  3-Fumarylpyruvate => Pyruvate + Fumarate. 3-Fumarylpyruvate + H2O <=> Fumarate + Pyruvate (R01085, EC 3.7.1.20). Catalysed by fumarylpyruvate hydrolase: SG2213.
  4-Hydroxyphenylacetate => 3,4-Dihydroxyphenylacetate. 4-Hydroxyphenylacetate + Oxygen + NADH + H+ <=> 3,4-Dihydroxyphenylacetate + NAD+ + H2O (R02698, EC 1.14.14.9). Catalysed by 4-hydroxyphenylacetate 3-monooxygenase: hpaB (SG0988); flavin reductase (NADH): hpaC (SG0987).
  2-Hydroxyhepta-2,4-dienedioate => 2,4-Dihydroxyhept-2-enedioate. 2-Hydroxyhepta-2,4-dienedioate + H2O <=> 2,4-Dihydroxyhept-2-enedioate (R06897, EC 4.2.1.-). Catalysed by 2-oxo-hept-3-ene-1,7-dioate hydratase: hpaH (SG0994).
  2,4-Dihydroxyhept-2-enedioate => Succinate semialdehyde. Succinate semialdehyde + Pyruvate <=> 2,4-Dihydroxyhept-2-enedioate (R01647, EC 4.1.2.52). Catalysed by 4-hydroxy-2-oxoheptanedioate aldolase: hpaI (SG0995).
  Succinate semialdehyde => Succinate. Succinate semialdehyde + NAD+ + H2O <=> Succinate + NADH + H+ (R00713, EC 1.2.1.16). Catalysed by succinate-semialdehyde dehydrogenase / glutarate-semialdehyde dehydrogenase: gabD (SG2697).
  Succinate semialdehyde => Succinate. Succinate semialdehyde + NADP+ + H2O <=> Succinate + NADPH + H+ (R00714, EC 1.2.1.16, 1.2.1.79). Catalysed by succinate-semialdehyde dehydrogenase / glutarate-semialdehyde dehydrogenase: gabD.
  2-Oxohept-3-enedioate => 2,4-Dihydroxyhept-2-enedioate. 2-Oxohept-3-enedioate + H2O <=> 2,4-Dihydroxyhept-2-enedioate (R04132, EC 4.2.1.-). Catalysed by 2-oxo-hept-3-ene-1,7-dioate hydratase: hpaH.
  3-Hydroxyphenylacetate => 3,4-Dihydroxyphenylacetate. 3-Hydroxyphenylacetate + Oxygen + NADH + H+ <=> 3,4-Dihydroxyphenylacetate + NAD+ + H2O (R03299, EC 1.14.14.9). Catalysed by 4-hydroxyphenylacetate 3-monooxygenase: hpaB; flavin reductase (NADH): hpaC.
  3,4-Dihydroxyphenylethyleneglycol <=> 3,4-Dihydroxymandelaldehyde. 3,4-Dihydroxyphenylethyleneglycol + NAD+ <=> 3,4-Dihydroxymandelaldehyde + NADH + H+ (R04880, EC 1.1.1.1). Catalysed by S-(hydroxymethyl)glutathione dehydrogenase / alcohol dehydrogenase: SG1492; acetaldehyde dehydrogenase / alcohol dehydrogenase: adhE (SG1367); alcohol dehydrogenase, propanol-preferring: adhP (SG1560).

[Modules complete in this genome]
  Homoprotocatechuate degradation, homoprotocatechuate => 2-oxohept-3-enedioate (M00533)
